One subsystem of AGORA2 Aeromonas veronii AMC35, a genome-scale metabolic model of Aeromonas veronii AMC35, version 2.01: 24 reactions and 56 genes.

1. aldehyde dehydrogenase (aminoacetaldehyde, nad[c]), EC 1.2.1.3
   Aminoacetaldehyde + H2O + NAD+ <=> Glycine + 2 H+ + NADH  (cytosol)
   Genes: HMPREF1170_RS07595 or WP_005358870.1 or HMPREF1170_RS03270 or HMPREF1170_RS15755

2. Acyl-CoA hydrolase
   Acyl coenzyme A + H2O <=> R total + CoA + 2 H+  (cytosol)
   Genes: HMPREF1170_RS09750

3. (R)-Acetoin racemase
   (R)-Acetoin <=> (S)-Acetoin  (cytosol)
   Genes: rpe or HMPREF1170_RS17615

4. 2-Oxogluterate synthase, EC 1.2.4.2, 1.8.1.4, 2.3.1.61
   CO2 + NADH + Succinyl-CoA => 2-Oxoglutarate + CoA + NAD+  (cytosol)
   Genes: HMPREF1170_RS14045 or HMPREF1170_RS14040 or WP_005363067.1

5. alcohol dehydrogenase (glycerol), EC 1.1.1.1
   D-Glyceraldehyde + H+ + NADH <=> Glycerol + NAD+  (cytosol)
   Genes: HMPREF1170_RS08785 or WP_005350286.1 or WP_005359322.1 or HMPREF1170_RS15770 or HMPREF1170_RS15610 or WP_005361660.1 or WP_005361651.1 or WP_005361347.1

6. Dihydroxyacetone phosphotransferase, EC 2.7.1.121
   glycerone + Phosphoenolpyruvate => Dihydroxyacetone phosphate + Pyruvate  (cytosol)
   Genes: HMPREF1170_RS00155 or HMPREF1170_RS00155 or HMPREF1170_RS00155 or HMPREF1170_RS00150 or HMPREF1170_RS00155 or HMPREF1170_RS00145

7. Methylglyoxal Synthase, EC 4.2.3.3
   Dihydroxyacetone phosphate => methylglyoxal + phosphate  (cytosol)
   Genes: FOB40_RS12170 or HMPREF1170_RS20235

8. Lactoylglutathione Lyase, EC 4.4.1.5
   Reduced glutathione + methylglyoxal => (R)-S-lactoylglutathionate(1-)  (cytosol)
   Genes: WP_005337610.1 or HMPREF1170_RS09675

9. Hydroxyacylglutathione Hydrolase, EC 3.1.2.6
   H2O + (R)-S-lactoylglutathionate(1-) => Reduced glutathione + H+ + D-lactate  (cytosol)
   Genes: HMPREF1170_RS15945 or WP_005337817.1

10. D-Lactate dehydrogenase irreversible, EC 1.1.2.4, 1.1.2.5
   2 Ferricytochrome c + D-lactate => 2 Ferrocytochrome C + 2 H+ + Pyruvate  (cytosol)
   Genes: HMPREF1170_RS01640

11. 2-aceto-2-hydroxybutanoate synthase, EC 2.2.1.6
   2-Oxobutanoate + H+ + Pyruvate => (S)-2-Aceto-2-hydroxybutanoate + CO2  (cytosol)
   Genes: WP_005358755.1 or ilvM or WP_005362751.1

12. D-Lactate Dehydrogenase, EC 1.1.1.28
   D-lactate + NAD+ <=> H+ + NADH + Pyruvate  (cytosol)
   Genes: HMPREF1170_RS01640 or HMPREF1170_RS01640

13. pyruvate formate lyase, EC 2.3.1.54
   CoA + Pyruvate => Acetyl-CoA + Formate  (cytosol)
   Genes: (HMPREF1170_RS16770 or HMPREF1170_RS09300 or HMPREF1170_RS14180 or HMPREF1170_RS17430) or (HMPREF1170_RS09305 or HMPREF1170_RS15340)

14. acetaldehyde dehydrogenase (acetylating), EC 1.2.1.10
   Acetaldehyde + CoA + NAD+ <=> Acetyl-CoA + H+ + NADH  (cytosol)
   Genes: HMPREF1170_RS15610

15. Acetyl-CoA:carbon-dioxide ligase (ADP-forming), EC 6.4.1.2
   Acetyl-CoA + Carboxybiotin-carboxyl-carrier protein => Holocarboxylase (biotin covalent bound to Lys residue of apoC) + Malonyl-CoA  (cytosol)
   Genes: HMPREF1170_RS14715 and HMPREF1170_RS07185

16. Pyruvate-flavodoxin oxidoreductase (EC 1.2.7.-), EC 1.2.7.1
   Acetyl-CoA + CO2 + Reduced ferredoxin <=> CoA + Oxidized ferredoxin + H+ + Pyruvate  (cytosol)
   Genes: HMPREF1170_RS08955 or HMPREF1170_RS17555

17. phosphotransacetylase, EC 2.3.1.8
   Acetyl-CoA + phosphate <=> Acetyl phosphate + CoA  (cytosol)
   Genes: pta or HMPREF1170_RS05760

18. acetate kinase, EC 2.7.2.1
   Acetate + ATP <=> Acetyl phosphate + ADP  (cytosol)
   Genes: HMPREF1170_RS05765 or HMPREF1170_RS16775 or WP_005349210.1 or HMPREF1170_RS18995 or WP_005335525.1

19. acylphosphatase (2), EC 3.6.1.7
   Acetyl phosphate + H2O => Acetate + H+ + phosphate  (cytosol)
   Genes: HMPREF1170_RS12825

20. Pyrophosphate:acetate phosphotransferase
   Acetate + Diphosphate => Acetyl phosphate + phosphate  (cytosol)
   Genes: WP_005360789.1 or WP_005356275.1 or HMPREF1170_RS03470

21. D-lactate dehydrogenase, EC 1.1.2.4
   D-lactate + Ubiquinone-8 => Pyruvate + Ubiquinol-8  (cytosol)
   Genes: HMPREF1170_RS01640

22. S lactate acetaldehyde lyase formate forming
   L-lactate => Acetaldehyde + Formate  (cytosol)
   Genes: HMPREF1170_RS05215

23. Malic Enzyme (NADP), EC 1.1.1.40
   L-malate + NADP+ => CO2 + NADPH + Pyruvate  (cytosol)
   Genes: HMPREF1170_RS01490

24. phosphoenolpyruvate carboxylase, EC 4.1.1.31
   CO2 + H2O + Phosphoenolpyruvate => H+ + Oxaloacetate + phosphate  (cytosol)
   Genes: WP_005356550.1 or HMPREF1170_RS00260

Subsystem: Pyruvate metabolism